1689.18 (emmamglass/PATHGENN): Glycine, serine and threonine metabolism
Organism: Bifidobacterium dentium
24 reactions and 25 genes.
The model file names no subsystems; reactions are grouped by the subsystem or pathway that their identifiers have in BiGG, VMH, KEGG or MetaCyc, so a group may be only a fragment of its pathway.
The model names genes by KEGG entries, such as bgz:XH91_24595. These are probably homologs, not this organism's own genes.

1. Phosphoglycerate Dehydrogenase, EC 1.1.1.95
   NAD + 3-Phosphoglycerate <-> NADH + 3-Phosphonooxypyruvate + H+  (cytosol)
   Genes: bgz:XH91_24595 or bdn:BBDE_1474

2. 3Php Transaminase, EC 2.6.1.52
   2-Oxoglutarate + phosphoserine <-> L-Glutamate + 3-Phosphonooxypyruvate  (cytosol)
   Genes: bde:BDP_0522

3. L-2,4-diaminobutyrate:2-oxoglutarate 4-aminotransferase, EC 2.6.1.-, 2.6.1.76
   L-Glutamate + L-Aspartate4-semialdehyde <-> 2-Oxoglutarate + L-2,4-Diaminobutyrate  (cytosol)
   Genes: mmob:F6R98_00885

4. Rxn0-5234.M.Chlamyexp.L-Allo-Threonine, EC 4.1.2.48, 4.1.2.49, 4.1.2.5
   L-Allothreonine <-> Glycine + Acetaldehyde  (cytosol)
   Genes: bde:BDP_0729

5. Threonine Aldolase, EC 4.1.2.5
   L-Threonine <-> Glycine + Acetaldehyde  (cytosol)
   Genes: bde:BDP_0729

6. 5,10-Methylenetetrahydrofolate:glycine hydroxymethyltransferase, EC 2.1.2.1
   L-Serine + Tetrahydrofolate <-> 5-10-Methylenetetrahydrofolate + H2O + Glycine  (cytosol)
   Genes: bde:BDP_1264

7. D-Glycerate Dehydrogenase, EC 1.1.1.26, 1.1.1.29, 1.1.1.81
   NAD + Glycerate <-> Hydroxypyruvate + NADH + H+  (cytosol)
   Genes: kro:BVG79_p1000110

8. ATP:L-homoserine O-phosphotransferase, EC 2.7.1.39
   ATP + L-Homoserine -> ADP + H+ + O-Phospho-L-homoserine  (cytosol)
   Genes: bde:BDP_1928 or anh:A6F65_02309

9. O-Phospho-L-homoserine phospho-lyase (adding water), EC 4.2.3.1, 4.2.99.2
   O-Phospho-L-homoserine + H2O -> L-Threonine + Phosphate  (cytosol)
   Genes: bde:BDP_1265

10. L-serine dehydratase, EC 4.3.1.19
   L-Threonine -> NH3 + 2-Oxobutyrate  (cytosol)
   Genes: bde:BDP_2220

11. R09800, EC 3.5.4.44
   Ectoine + H2O <-> (2S)-2-acetamido-4-aminobutanoate  (cytosol)
   Genes: rut:FIU92_06570

12. L-O-Phosphoserine phosphohydrolase, EC 3.1.3.3
   phosphoserine + H2O -> Phosphate + L-Serine  (cytosol)
   Genes: bde:BDP_0750

13. Tryptophan Synthase, EC 4.2.1.20
   L-Serine + Indoleglycerol phosphate <-> H2O + L-Tryptophan + Glyceraldehyde3-phosphate  (cytosol)
   Genes: bde:BDP_1191 or bdn:BBDE_1138

14. L-Serine Hydro-Lyase (Adding Hydrogen Sulfide, L-Cysteine-Forming), EC 4.2.1.22
   L-Serine + H+ + H2S <-> H2O + L-Cysteine  (cytosol)
   Genes: bde:BDP_0670

15. CYSTATHIONINE-BETA-SYNTHASE-RXN, EC 4.2.1.22
   L-Serine + Homocysteine <-> H2O + (2R)-2-azaniumyl-4-{[(2R)-2-azaniumyl-2-carboxylatoethyl]sulfanyl}butanoate  (cytosol)
   Genes: bde:BDP_0670

16. L-Serine Ammonia-Lyase, EC 4.2.1.13, 4.3.1.17, 4.3.1.19
   L-Serine -> NH3 + Pyruvate  (cytosol)
   Genes: bde:BDP_2220 or bde:BDP_0875

17. Aspartate Kinase, EC 2.7.2.4
   ATP + L-Aspartate <-> 4-Phospho-L-aspartate + ADP  (cytosol)
   Genes: blo:BL0493 or bde:BDP_0230

18. Aspartate-Semialdehyde Dehydrogenase, EC 1.2.1.11
   NADPH + H+ + 4-Phospho-L-aspartate <-> NADP + Phosphate + L-Aspartate4-semialdehyde  (cytosol)
   Genes: bde:BDP_0232 or kci:CKCE_0405

19. Homoserine Dehydrogenase, EC 1.1.1.3
   NAD + L-Homoserine <-> NADH + H+ + L-Aspartate4-semialdehyde  (cytosol)
   Genes: bde:BDP_1929

20. Homoserine Dehydrogenase, EC 1.1.1.3
   NADP + L-Homoserine <-> NADPH + H+ + L-Aspartate4-semialdehyde  (cytosol)
   Genes: bde:BDP_1929

21. Betaine-Aldehyde Dehydrogenase, EC 1.2.1.8
   Betaine aldehyde + H2O + NAD <-> BET + NADH + 2 H+  (cytosol)
   Genes: lxy:O159_13180

22. P-Cumic Alcohol:Nadp+ Oxidoreductase, EC 1.2.1.8
   H2O + NADP + Betaine aldehyde <-> NADPH + 2 H+ + BET  (cytosol)
   Genes: lxy:O159_13180

23. dihydrolipoylprotein:NAD+ oxidoreductase, EC 1.8.1.4
   Dihydrolipolprotein + NAD <-> Lipoylprotein + NADH + H+  (cytosol)
   Genes: bde:BDP_1305

24. Creatine amidinohydrolase, EC 3.5.3.3
   Creatine + H2O -> Urea + Sarcosine  (cytosol)
   Genes: bph:Bphy_6284

Genes: bgz:XH91_24595, bdn:BBDE_1474, mmob:F6R98_00885, bde:BDP_1265, bde:BDP_0729, kro:BVG79_p1000110, bde:BDP_1191, bdn:BBDE_1138, bde:BDP_1928, anh:A6F65_02309, rut:FIU92_06570, bde:BDP_1264, bde:BDP_0750, blo:BL0493, bde:BDP_0230, bde:BDP_0522, bde:BDP_0670, lxy:O159_13180, bde:BDP_1305, bde:BDP_0232, kci:CKCE_0405, bph:Bphy_6284, bde:BDP_1929, bde:BDP_2220, bde:BDP_0875